Macromolecule biosynthesis in Listeria monocytogenes (part 70 of 76)
Subsystem of Listeria_monocytogenes_FSL_J1-194_SEED_model (yw595/SEED), a genome-scale metabolic model of Listeria monocytogenes. It holds 3 reactions and 139 genes.

reaction | equation | compartment | EC | gene rule | PMID
(continued) peg.1803 and peg.3260 and peg.1132) or (peg.1176 and peg.1830 and peg.3268 and peg.1388 and peg.1994 and peg.1995 and peg.1115 and peg.1753 and peg.1969 and peg.1135 and peg.3197 and peg.3198 and peg.3199 and peg.3200 and peg.3347 and peg.3015 and peg.1752 and peg.1356 and peg.1496 and peg.3205 and peg.3206 and peg.1803 and peg.3260 and peg.1132) or (peg.1177 and peg.1830 and peg.3268 and peg.1388 and peg.1994 and peg.1995 and peg.1115 and peg.1753 and peg.1969 and peg.1135 and peg.3197 and peg.3198 and peg.3199 and peg.3200 and peg.3347 and peg.3015 and peg.1752 and peg.1356 and peg.1496 and peg.3205 and peg.3206 and peg.1803 and peg.3260 and peg.1132) or (peg.1178 and peg.1179 and peg.1830 and peg.3268 and peg.1388 and peg.1994 and peg.1995 and peg.1115 and peg.1753 and peg.1969 and peg.1135 and peg.3197 and peg.3198 and peg.3199 and peg.3200 and peg.3347 and peg.3015 and peg.1752 and peg.1356 and peg.1496 and peg.3205 and peg.3206 and peg.1803 and peg.3260 and peg.1132) or (peg.1517 and peg.1830 and peg.3268 and peg.1388 and peg.1994 and peg.1995 and peg.1115 and peg.1753 and peg.1969 and peg.1135 and peg.3197 and peg.3198 and peg.3199 and peg.3200 and peg.3347 and peg.3015 and peg.1752 and peg.1356 and peg.1496 and peg.3205 and peg.3206 and peg.1803 and peg.3260 and peg.1132) or (peg.1518 and peg.1830 and peg.3268 and peg.1388 and peg.1994 and peg.1995 and peg.1115 and peg.1753 and peg.1969 and peg.1135 and peg.3197 and peg.3198 and peg.3199 and peg.3200 and peg.3347 and peg.3015 and peg.1752 and peg.1356 and peg.1496 and peg.3205 and peg.3206 and peg.1803 and peg.3260 and peg.1132) or (peg.1176 and peg.1830 and peg.3268 and peg.1388 and peg.1994 and peg.1995 and peg.1116 and peg.1753 and peg.1969 and peg.1135 and peg.3197 and peg.3198 and peg.3199 and peg.3200 and peg.3347 and peg.3015 and peg.1752 and peg.1356 and peg.1496 and peg.3205 and peg.3206 and peg.1803 and peg.3260 and peg.1132) or (peg.1177 and peg.1830 and peg.3268 and peg.1388 and peg.1994 and peg.1995 and peg.1116 and peg.1753 and peg.1969 and peg.1135 and peg.3197 and peg.3198 and peg.3199 and peg.3200 and peg.3347 and peg.3015 and peg.1752 and peg.1356 and peg.1496 and peg.3205 and peg.3206 and peg.1803 and peg.3260 and peg.1132) or (peg.1178 and peg.1179 and peg.1830 and peg.3268 and peg.1388 and peg.1994 and peg.1995 and peg.1116 and peg.1753 and peg.1969 and peg.1135 and peg.3197 and peg.3198 and peg.3199 and peg.3200 and peg.3347 and peg.3015 and peg.1752 and peg.1356 and peg.1496 and peg.3205 and peg.3206 and peg.1803 and peg.3260 and peg.1132) or (peg.1517 and peg.1830 and peg.3268 and peg.1388 and peg.1994 and peg.1995 and peg.1116 and peg.1753 and peg.1969 and peg.1135 and peg.3197 and peg.3198 and peg.3199 and peg.3200 and peg.3347 and peg.3015 and peg.1752 and peg.1356 and peg.1496 and peg.3205 and peg.3206 and peg.1803 and peg.3260 and peg.1132) or (peg.1518 and peg.1830 and peg.3268 and peg.1388 and peg.1994 and peg.1995 and peg.1116 and peg.1753 and peg.1969 and peg.1135 and peg.3197 and peg.3198 and peg.3199 and peg.3200 and peg.3347 and peg.3015 and peg.1752 and peg.1356 and peg.1496 and peg.3205 and peg.3206 and peg.1803 and peg.3260 and peg.1132) or (peg.1176 and peg.1830 and peg.3268 and peg.1388 and peg.1994 and peg.1995 and peg.1117 and peg.1753 and peg.1969 and peg.1135 and peg.3197 and peg.3198 and peg.3199 and peg.3200 and peg.3347 and peg.3015 and peg.1752 and peg.1356 and peg.1496 and peg.3205 and peg.3206 and peg.1803 and peg.3260 and peg.1132) or (peg.1177 and peg.1830 and peg.3268 and peg.1388 and peg.1994 and peg.1995 and peg.1117 and peg.1753 and peg.1969 and peg.1135 and peg.3197 and peg.3198 and peg.3199 and peg.3200 and peg.3347 and peg.3015 and peg.1752 and peg.1356 and peg.1496 and peg.3205 and peg.3206 and peg.1803 and peg.3260 and peg.1132) or (peg.1178 and peg.1179 and peg.1830 and peg.3268 and peg.1388 and peg.1994 and peg.1995 and peg.1117 and peg.1753 and peg.1969 and peg.1135 and peg.3197 and peg.3198 and peg.3199 and peg.3200 and peg.3347 and peg.3015 and peg.1752 and peg.1356 and peg.1496 and peg.3205 and peg.3206 and peg.1803 and peg.3260 and peg.1132) or (peg.1517 and peg.1830 and peg.3268 and peg.1388 and peg.1994 and peg.1995 and peg.1117 and peg.1753 and peg.1969 and peg.1135 and peg.3197 and peg.3198 and peg.3199 and peg.3200 and peg.3347 and peg.3015 and peg.1752 and peg.1356 and peg.1496 and peg.3205 and peg.3206 and peg.1803 and peg.3260 and peg.1132) or (peg.1518 and peg.1830 and peg.3268 and peg.1388 and peg.1994 and peg.1995 and peg.1117 and peg.1753 and peg.1969 and peg.1135 and peg.3197 and peg.3198 and peg.3199 and peg.3200 and peg.3347 and peg.3015 and peg.1752 and peg.1356 and peg.1496 and peg.3205 and peg.3206 and peg.1803 and peg.3260 and peg.1132) or (peg.1176 and peg.1830 and peg.3268 and peg.1388 and peg.1994 and peg.1995 and peg.1115 and peg.1753 and peg.1969 and peg.1134 and peg.3197 and peg.3198 and peg.3199 and peg.3200 and peg.3347 and peg.3697 and peg.1752 and peg.1357 and peg.1496 and peg.3205 and peg.3206 and peg.1803 and peg.3260 and peg.1132) or (peg.1177 and peg.1830 and peg.3268 and peg.1388 and peg.1994 and peg.1995 and peg.1115 and peg.1753 and peg.1969 and peg.1134 and peg.3197 and peg.3198 and peg.3199 and peg.3200 and peg.3347 and peg.3697 and peg.1752 and peg.1357 and peg.1496 and peg.3205 and peg.3206 and peg.1803 and peg.3260 and peg.1132) or (peg.1178 and peg.1179 and peg.1830 and peg.3268 and peg.1388 and peg.1994 and peg.1995 and peg.1115 and peg.1753 and peg.1969 and peg.1134 and peg.3197 and peg.3198 and peg.3199 and peg.3200 and peg.3347 and peg.3697 and peg.1752 and peg.1357 and peg.1496 and peg.3205 and peg.3206 and peg.1803 and peg.3260 and peg.1132) or (peg.1517 and peg.1830 and peg.3268 and peg.1388 and peg.1994 and peg.1995 and peg.1115 and peg.1753 and peg.1969 and peg.1134 and peg.3197 and peg.3198 and peg.3199 and peg.3200 and peg.3347 and peg.3697 and peg.1752 and peg.1357 and peg.1496 and peg.3205 and peg.3206 and peg.1803 and peg.3260 and peg.1132) or (peg.1518 and peg.1830 and peg.3268 and peg.1388 and peg.1994 and peg.1995 and peg.1115 and peg.1753 and peg.1969 and peg.1134 and peg.3197 and peg.3198 and peg.3199 and peg.3200 and peg.3347 and peg.3697 and peg.1752 and peg.1357 and peg.1496 and peg.3205 and peg.3206 and peg.1803 and peg.3260 and peg.1132) or (peg.1176 and peg.1830 and peg.3268 and peg.1388 and peg.1994 and peg.1995 and peg.1116 and peg.1753 and peg.1969 and peg.1134 and peg.3197 and peg.3198 and peg.3199 and peg.3200 and peg.3347 and peg.3697 and peg.1752 and peg.1357 and peg.1496 and peg.3205 and peg.3206 and peg.1803 and peg.3260 and peg.1132) or (peg.1177 and peg.1830 and peg.3268 and peg.1388 and peg.1994 and peg.1995 and peg.1116 and peg.1753 and peg.1969 and peg.1134 and peg.3197 and peg.3198 and peg.3199 and peg.3200 and peg.3347 and peg.3697 and peg.1752 and peg.1357 and peg.1496 and peg.3205 and peg.3206 and peg.1803 and peg.3260 and peg.1132) or (peg.1178 and peg.1179 and peg.1830 and peg.3268 and peg.1388 and peg.1994 and peg.1995 and peg.1116 and peg.1753 and peg.1969 and peg.1134 and peg.3197 and peg.3198 and peg.3199 and peg.3200 and peg.3347 and peg.3697 and peg.1752 and peg.1357 and peg.1496 and peg.3205 and peg.3206 and peg.1803 and peg.3260 and peg.1132) or (peg.1517 and peg.1830 and peg.3268 and peg.1388 and peg.1994 and peg.1995 and peg.1116 and peg.1753 and peg.1969 and peg.1134 and peg.3197 and peg.3198 and peg.3199 and peg.3200 and peg.3347 and peg.3697 and peg.1752 and peg.1357 and peg.1496 and peg.3205 and peg.3206 and peg.1803 and peg.3260 and peg.1132) or (peg.1518 and peg.1830 and peg.3268 and peg.1388 and peg.1994 and peg.1995 and peg.1116 and peg.1753 and peg.1969 and peg.1134 and peg.3197 and peg.3198 and peg.3199 and peg.3200 and peg.3347 and peg.3697 and peg.1752 and peg.1357 and peg.1496 and peg.3205 and peg.3206 and peg.1803 and peg.3260 and peg.1132) or (peg.1176 and peg.1830 and peg.3268 and peg.1388 and peg.1994 and peg.1995 and peg.1117 and peg.1753 and peg.1969 and peg.1134 and peg.3197 and peg.3198 and peg.3199 and peg.3200 and peg.3347 and peg.3697 and peg.1752 and peg.1357 and peg.1496 and peg.3205 and peg.3206 and peg.1803 and peg.3260 and peg.1132) or (peg.1177 and peg.1830 and peg.3268 and peg.1388 and peg.1994 and peg.1995 and peg.1117 and peg.1753 and peg.1969 and peg.1134 and peg.3197 and peg.3198 and peg.3199 and peg.3200 and peg.3347 and peg.3697 and peg.1752 and peg.1357 and peg.1496 and peg.3205 and peg.3206 and peg.1803 and peg.3260 and peg.1132) or (peg.1178 and peg.1179 and peg.1830 and peg.3268 and peg.1388 and peg.1994 and peg.1995 and peg.1117 and peg.1753 and peg.1969 and peg.1134 and peg.3197 and peg.3198 and peg.3199 and peg.3200 and peg.3347 and peg.3697 and peg.1752 and peg.1357 and peg.1496 and peg.3205 and peg.3206 and peg.1803 and peg.3260 and peg.1132) or (peg.1517 and peg.1830 and peg.3268 and peg.1388 and peg.1994 and peg.1995 and peg.1117 and peg.1753 and peg.1969 and peg.1134 and peg.3197 and peg.3198 and peg.3199 and peg.3200 and peg.3347 and peg.3697 and peg.1752 and peg.1357 and peg.1496 and peg.3205 and peg.3206 and peg.1803 and peg.3260 and peg.1132) or (peg.1518 and peg.1830 and peg.3268 and peg.1388 and peg.1994 and peg.1995 and peg.1117 and peg.1753 and peg.1969 and peg.1134 and peg.3197 and peg.3198 and peg.3199 and peg.3200 and peg.3347 and peg.3697 and peg.1752 and peg.1357 and peg.1496 and peg.3205 and peg.3206 and peg.1803 and peg.3260 and peg.1132) or (peg.1176 and peg.1830 and peg.3268 and peg.1388 and peg.1994 and peg.1995 and peg.1115 and peg.1753 and peg.1969 and peg.1135 and peg.3197 and peg.3198 and peg.3199 and peg.3200 and peg.3347 and peg.3697 and peg.1752 and peg.1357 and peg.1496 and peg.3205 and peg.3206 and peg.1803 and peg.3260 and peg.1132) or (peg.1177 and peg.1830 and peg.3268 and peg.1388 and peg.1994 and peg.1995 and peg.1115 and peg.1753 and peg.1969 and peg.1135 and peg.3197 and peg.3198 and peg.3199 and peg.3200 and peg.3347 and peg.3697 and peg.1752 and peg.1357 and peg.1496 and peg.3205 and peg.3206 and peg.1803 and peg.3260 and peg.1132) or (peg.1178 and peg.1179 and peg.1830 and peg.3268 and peg.1388 and peg.1994 and peg.1995 and peg.1115 and peg.1753 and peg.1969 and peg.1135 and peg.3197 and peg.3198 and peg.3199 and peg.3200 and peg.3347 and peg.3697 and peg.1752 and peg.1357 and peg.1496 and peg.3205 and peg.3206 and peg.1803 and peg.3260 and peg.1132) or (peg.1517 and peg.1830 and peg.3268 and peg.1388 and peg.1994 and peg.1995 and peg.1115 and peg.1753 and peg.1969 and peg.1135 and peg.3197 and peg.3198 and peg.3199 and peg.3200 and peg.3347 and peg.3697 and peg.1752 and peg.1357 and peg.1496 and peg.3205 and peg.3206 and peg.1803 and peg.3260 and peg.1132) or (peg.1518 and peg.1830 and peg.3268 and peg.1388 and peg.1994 and peg.1995 and peg.1115 and peg.1753 and peg.1969 and peg.1135 and peg.3197 and peg.3198 and peg.3199 and peg.3200 and peg.3347 and peg.3697 and peg.1752 and peg.1357 and peg.1496 and peg.3205 and peg.3206 and peg.1803 and peg.3260 and peg.1132) or (peg.1176 and peg.1830 and peg.3268 and peg.1388 and peg.1994 and peg.1995 and peg.1116 and peg.1753 and peg.1969 and peg.1135 and peg.3197 and peg.3198 and peg.3199 and peg.3200 and peg.3347 and peg.3697 and peg.1752 and peg.1357 and peg.1496 and peg.3205 and peg.3206 and peg.1803 and peg.3260 and peg.1132) or (peg.1177 and peg.1830 and peg.3268 and peg.1388 and peg.1994 and peg.1995 and peg.1116 and peg.1753 and peg.1969 and peg.1135 and peg.3197 and peg.3198 and peg.3199 and peg.3200 and peg.3347 and peg.3697 and peg.1752 and peg.1357 and peg.1496 and peg.3205 and peg.3206 and peg.1803 and peg.3260 and peg.1132) or (peg.1178 and peg.1179 and peg.1830 and peg.3268 and peg.1388 and peg.1994 and peg.1995 and peg.1116 and peg.1753 and peg.1969 and peg.1135 and peg.3197 and peg.3198 and peg.3199 and peg.3200 and peg.3347 and peg.3697 and peg.1752 and peg.1357 and peg.1496 and peg.3205 and peg.3206 and peg.1803 and peg.3260 and peg.1132) or (peg.1517 and peg.1830 and peg.3268 and peg.1388 and peg.1994 and peg.1995 and peg.1116 and peg.1753 and peg.1969 and peg.1135 and peg.3197 and peg.3198 and peg.3199 and peg.3200 and peg.3347 and peg.3697 and peg.1752 and peg.1357 and peg.1496 and peg.3205 and peg.3206 and peg.1803 and peg.3260 and peg.1132) or (peg.1518 and peg.1830 and peg.3268 and peg.1388 and peg.1994 and peg.1995 and peg.1116 and peg.1753 and peg.1969 and peg.1135 and peg.3197 and peg.3198 and peg.3199 and peg.3200 and peg.3347 and peg.3697 and peg.1752 and peg.1357 and peg.1496 and peg.3205 and peg.3206 and peg.1803 and peg.3260 and peg.1132) or (peg.1176 and peg.1830 and peg.3268 and peg.1388 and peg.1994 and peg.1995 and peg.1117 and peg.1753 and peg.1969 and peg.1135 and peg.3197 and peg.3198 and peg.3199 and peg.3200 and peg.3347 and peg.3697 and peg.1752 and peg.1357 and peg.1496 and peg.3205 and peg.3206 and peg.1803 and peg.3260 and peg.1132) or (peg.1177 and peg.1830 and peg.3268 and peg.1388 and peg.1994 and peg.1995 and peg.1117 and peg.1753 and peg.1969 and peg.1135 and peg.3197 and peg.3198 and peg.3199 and peg.3200 and peg.3347 and peg.3697 and peg.1752 and peg.1357 and peg.1496 and peg.3205 and peg.3206 and peg.1803 and peg.3260 and peg.1132) or (peg.1178 and peg.1179 and peg.1830 and peg.3268 and peg.1388 and peg.1994 and peg.1995 and peg.1117 and peg.1753 and peg.1969 and peg.1135 and peg.3197 and peg.3198 and peg.3199 and peg.3200 and peg.3347 and peg.3697 and peg.1752 and peg.1357 and peg.1496 and peg.3205 and peg.3206 and peg.1803 and peg.3260 and peg.1132) or (peg.1517 and peg.1830 and peg.3268 and peg.1388 and peg.1994 and peg.1995 and peg.1117 and peg.1753 and peg.1969 and peg.1135 and peg.3197 and peg.3198 and peg.3199 and peg.3200 and peg.3347 and peg.3697 and peg.1752 and peg.1357 and peg.1496 and peg.3205 and peg.3206 and peg.1803 and peg.3260 and peg.1132) or (peg.1518 and peg.1830 and peg.3268 and peg.1388 and peg.1994 and peg.1995 and peg.1117 and peg.1753 and peg.1969 and peg.1135 and peg.3197 and peg.3198 and peg.3199 and peg.3200 and peg.3347 and peg.3697 and peg.1752 and peg.1357 and peg.1496 and peg.3205 and peg.3206 and peg.1803 and peg.3260 and peg.1132) or (peg.1176 and peg.1830 and peg.3268 and peg.1388 and peg.1994 and peg.1995 and peg.1115 and peg.1753 and peg.1969 and peg.1134 and peg.3197 and peg.3198 and peg.3199 and peg.3200 and peg.3347 and peg.3015 and peg.1752 and peg.1357 and peg.1496 and peg.3205 and peg.3206 and peg.1803 and peg.3260 and peg.1132) or (peg.1177 and peg.1830 and peg.3268 and peg.1388 and peg.1994 and peg.1995 and peg.1115 and peg.1753 and peg.1969 and peg.1134 and peg.3197 and peg.3198 and peg.3199 and peg.3200 and peg.3347 and peg.3015 and peg.1752 and peg.1357 and peg.1496 and peg.3205 and peg.3206 and peg.1803 and peg.3260 and peg.1132) or (peg.1178 and peg.1179 and peg.1830 and peg.3268 and peg.1388 and peg.1994 and peg.1995 and peg.1115 and peg.1753 and peg.1969 and peg.1134 and peg.3197 and peg.3198 and peg.3199 and peg.3200 and peg.3347 and peg.3015 and peg.1752 and peg.1357 and peg.1496 and peg.3205 and peg.3206 and peg.1803 and peg.3260 and peg.1132) or (peg.1517 and peg.1830 and peg.3268 and peg.1388 and peg.1994 and peg.1995 and peg.1115 and peg.1753 and peg.1969 and peg.1134 and peg.3197 and peg.3198 and peg.3199 and peg.3200 and peg.3347 and peg.3015 and peg.1752 and peg.1357 and peg.1496 and peg.3205 and peg.3206 and peg.1803 and peg.3260 and peg.1132) or (peg.1518 and peg.1830 and peg.3268 and peg.1388 and peg.1994 and peg.1995 and peg.1115 and peg.1753 and peg.1969 and peg.1134 and peg.3197 and peg.3198 and peg.3199 and peg.3200 and peg.3347 and peg.3015 and peg.1752 and peg.1357 and peg.1496 and peg.3205 and peg.3206 and peg.1803 and peg.3260 and peg.1132) or (peg.1176 and peg.1830 and peg.3268 and peg.1388 and peg.1994 and peg.1995 and peg.1116 and peg.1753 and peg.1969 and peg.1134 and peg.3197 and peg.3198 and peg.3199 and peg.3200 and peg.3347 and peg.3015 and peg.1752 and peg.1357 and peg.1496 and peg.3205 and peg.3206 and peg.1803 and peg.3260 and peg.1132) or (peg.1177 and peg.1830 and peg.3268 and peg.1388 and peg.1994 and peg.1995 and peg.1116 and peg.1753 and peg.1969 and peg.1134 and peg.3197 and peg.3198 and peg.3199 and peg.3200 and peg.3347 and peg.3015 and peg.1752 and peg.1357 and peg.1496 and peg.3205 and peg.3206 and peg.1803 and peg.3260 and peg.1132) or (peg.1178 and peg.1179 and peg.1830 and peg.3268 and peg.1388 and peg.1994 and peg.1995 and peg.1116 and peg.1753 and peg.1969 and peg.1134 and peg.3197 and peg.3198 and peg.3199 and peg.3200 and peg.3347 and peg.3015 and peg.1752 and peg.1357 and peg.1496 and peg.3205 and peg.3206 and peg.1803 and peg.3260 and peg.1132) or (peg.1517 and peg.1830 and peg.3268 and peg.1388 and peg.1994 and peg.1995 and peg.1116 and peg.1753 and peg.1969 and peg.1134 and peg.3197 and peg.3198 and peg.3199 and peg.3200 and peg.3347 and peg.3015 and peg.1752 and peg.1357 and peg.1496 and peg.3205 and peg.3206 and peg.1803 and peg.3260 and peg.1132) or (peg.1518 and peg.1830 and peg.3268 and peg.1388 and peg.1994 and peg.1995 and peg.1116 and peg.1753 and peg.1969 and peg.1134 and peg.3197 and peg.3198 and peg.3199 and peg.3200 and peg.3347 and peg.3015 and peg.1752 and peg.1357 and peg.1496 and peg.3205 and peg.3206 and peg.1803 and peg.3260 and peg.1132) or (peg.1176 and peg.1830 and peg.3268 and peg.1388 and peg.1994 and peg.1995 and peg.1117 and peg.1753 and peg.1969 and peg.1134 and peg.3197 and peg.3198 and peg.3199 and peg.3200 and peg.3347 and peg.3015 and peg.1752 and peg.1357 and peg.1496 and peg.3205 and peg.3206 and peg.1803 and peg.3260 and peg.1132) or (peg.1177 and peg.1830 and peg.3268 and peg.1388 and peg.1994 and peg.1995 and peg.1117 and peg.1753 and peg.1969 and peg.1134 and peg.3197 and peg.3198 and peg.3199 and peg.3200 and peg.3347 and peg.3015 and peg.1752 and peg.1357 and peg.1496 and peg.3205 and peg.3206 and peg.1803 and peg.3260 and peg.1132) or (peg.1178 and peg.1179 and peg.1830 and peg.3268 and peg.1388 and peg.1994 and peg.1995 and peg.1117 and peg.1753 and peg.1969 and peg.1134 and peg.3197 and peg.3198 and peg.3199 and peg.3200 and peg.3347 and peg.3015 and peg.1752 and peg.1357 and peg.1496 and peg.3205 and peg.3206 and peg.1803 and peg.3260 and peg.1132) or (peg.1517 and peg.1830 and peg.3268 and peg.1388 and peg.1994 and peg.1995 and peg.1117 and peg.1753 and peg.1969 and peg.1134 and peg.3197 and peg.3198 and peg.3199 and peg.3200 and peg.3347 and peg.3015 and peg.1752 and peg.1357 and peg.1496 and peg.3205 and peg.3206 and peg.1803 and peg.3260 and peg.1132) or (peg.1518 and peg.1830 and peg.3268 and peg.1388 and peg.1994 and peg.1995 and peg.1117 and peg.1753 and peg.1969 and peg.1134 and peg.3197 and peg.3198 and peg.3199 and peg.3200 and peg.3347 and peg.3015 and peg.1752 and peg.1357 and peg.1496 and peg.3205 and peg.3206 and peg.1803 and peg.3260 and peg.1132) or (peg.1176 and peg.1830 and peg.3268 and peg.1388 and peg.1994 and peg.1995 and peg.1115 and peg.1753 and peg.1969 and peg.1135 and peg.3197 and peg.3198 and peg.3199 and peg.3200 and peg.3347 and peg.3015 and peg.1752 and peg.1357 and peg.1496 and peg.3205 and peg.3206 and peg.1803 and peg.3260 and peg.1132) or (peg.1177 and peg.1830 and peg.3268 and peg.1388 and peg.1994 and peg.1995 and peg.1115 and peg.1753 and peg.1969 and peg.1135 and peg.3197 and peg.3198 and peg.3199 and peg.3200 and peg.3347 and peg.3015 and peg.1752 and peg.1357 and peg.1496 and peg.3205 and peg.3206 and peg.1803 and peg.3260 and peg.1132) or (peg.1178 and peg.1179 and peg.1830 and peg.3268 and peg.1388 and peg.1994 and peg.1995 and peg.1115 and peg.1753 and peg.1969 and peg.1135 and peg.3197 and peg.3198 and peg.3199 and peg.3200 and peg.3347 and peg.3015 and peg.1752 and peg.1357 and peg.1496 and peg.3205 and peg.3206 and peg.1803 and peg.3260 and peg.1132) or (peg.1517 and peg.1830 and peg.3268 and peg.1388 and peg.1994 and peg.1995 and peg.1115 and peg.1753 and peg.1969 and peg.1135 and peg.3197 and peg.3198 and peg.3199 and peg.3200 and peg.3347 and peg.3015 and peg.1752 and peg.1357 and peg.1496 and peg.3205 and peg.3206 and peg.1803 and peg.3260 and peg.1132) or (peg.1518 and peg.1830 and peg.3268 and peg.1388 and peg.1994 and peg.1995 and peg.1115 and peg.1753 and peg.1969 and peg.1135 and peg.3197 and peg.3198 and peg.3199 and peg.3200 and peg.3347 and peg.3015 and peg.1752 and peg.1357 and peg.1496 and peg.3205 and peg.3206 and peg.1803 and peg.3260 and peg.1132) or (peg.1176 and peg.1830 and peg.3268 and peg.1388 and peg.1994 and peg.1995 and peg.1116 and peg.1753 and peg.1969 and peg.1135 and peg.3197 and peg.3198 and peg.3199 and peg.3200 and peg.3347 and peg.3015 and peg.1752 and peg.1357 and peg.1496 and peg.3205 and peg.3206 and peg.1803 and peg.3260 and peg.1132) or (peg.1177 and peg.1830 and peg.3268 and peg.1388 and peg.1994 and peg.1995 and peg.1116 and peg.1753 and peg.1969 and peg.1135 and peg.3197 and peg.3198 and peg.3199 and peg.3200 and peg.3347 and peg.3015 and peg.1752 and peg.1357 and peg.1496 and peg.3205 and peg.3206 and peg.1803 and peg.3260 and peg.1132) or (peg.1178 and peg.1179 and peg.1830 and peg.3268 and peg.1388 and peg.1994 and peg.1995 and peg.1116 and peg.1753 and peg.1969 and peg.1135 and peg.3197 and peg.3198 and peg.3199 and peg.3200 and peg.3347 and peg.3015 and peg.1752 and peg.1357 and peg.1496 and peg.3205 and peg.3206 and peg.1803 and peg.3260 and peg.1132) or (peg.1517 and peg.1830 and peg.3268 and peg.1388 and peg.1994 and peg.1995 and peg.1116 and peg.1753 and peg.1969 and peg.1135 and peg.3197 and peg.3198 and peg.3199 and peg.3200 and peg.3347 and peg.3015 and peg.1752 and peg.1357 and peg.1496 and peg.3205 and peg.3206 and peg.1803 and peg.3260 and peg.1132) or (peg.1518 and peg.1830 and peg.3268 and peg.1388 and peg.1994 and peg.1995 and peg.1116 and peg.1753 and peg.1969 and peg.1135 and peg.3197 and peg.3198 and peg.3199 and peg.3200 and peg.3347 and peg.3015 and peg.1752 and peg.1357 and peg.1496 and peg.3205 and peg.3206 and peg.1803 and peg.3260 and peg.1132) or (peg.1176 and peg.1830 and peg.3268 and peg.1388 and peg.1994 and peg.1995 and peg.1117 and peg.1753 and peg.1969 and peg.1135 and peg.3197 and peg.3198 and peg.3199 and peg.3200 and peg.3347 and peg.3015 and peg.1752 and peg.1357 and peg.1496 and peg.3205 and peg.3206 and peg.1803 and peg.3260 and peg.1132) or (peg.1177 and peg.1830 and peg.3268 and peg.1388 and peg.1994 and peg.1995 and peg.1117 and peg.1753 and peg.1969 and peg.1135 and peg.3197 and peg.3198 and peg.3199 and peg.3200 and peg.3347 and peg.3015 and peg.1752 and peg.1357 and peg.1496 and peg.3205 and peg.3206 and peg.1803 and peg.3260 and peg.1132) or (peg.1178 and peg.1179 and peg.1830 and peg.3268 and peg.1388 and peg.1994 and peg.1995 and peg.1117 and peg.1753 and peg.1969 and peg.1135 and peg.3197 and peg.3198 and peg.3199 and peg.3200 and peg.3347 and peg.3015 and peg.1752 and peg.1357 and peg.1496 and peg.3205 and peg.3206 and peg.1803 and peg.3260 and peg.1132) or (peg.1517 and peg.1830 and peg.3268 and peg.1388 and peg.1994 and peg.1995 and peg.1117 and peg.1753 and peg.1969 and peg.1135 and peg.3197 and peg.3198 and peg.3199 and peg.3200 and peg.3347 and peg.3015 and peg.1752 and peg.1357 and peg.1496 and peg.3205 and peg.3206 and peg.1803 and peg.3260 and peg.1132) or (peg.1518 and peg.1830 and peg.3268 and peg.1388 and peg.1994 and peg.1995 and peg.1117 and peg.1753 and peg.1969 and peg.1135 and peg.3197 and peg.3198 and peg.3199 and peg.3200 and peg.3347 and peg.3015 and peg.1752 and peg.1357 and peg.1496 and peg.3205 and peg.3206 and peg.1803 and peg.3260 and peg.1132) or (peg.1176 and peg.1830 and peg.3268 and peg.1388 and peg.1994 and peg.1995 and peg.1115 and peg.1753 and peg.1969 and peg.1134 and peg.3197 and peg.3198 and peg.3199 and peg.3200 and peg.3347 and peg.3697 and peg.1752 and peg.1356 and peg.1496 and peg.3205 and peg.3206 and peg.1804 and peg.3260 and peg.1132) or (peg.1177 and peg.1830 and peg.3268 and peg.1388 and peg.1994 and peg.1995 and peg.1115 and peg.1753 and peg.1969 and peg.1134 and peg.3197 and peg.3198 and peg.3199 and peg.3200 and peg.3347 and peg.3697 and peg.1752 and peg.1356 and peg.1496 and peg.3205 and peg.3206 and peg.1804 and peg.3260 and peg.1132) or (peg.1178 and peg.1179 and peg.1830 and peg.3268 and peg.1388 and peg.1994 and peg.1995 and peg.1115 and peg.1753 and peg.1969 and peg.1134 and peg.3197 and peg.3198 and peg.3199 and peg.3200 and peg.3347 and peg.3697 and peg.1752 and peg.1356 and peg.1496 and peg.3205 and peg.3206 and peg.1804 and peg.3260 and peg.1132) or (peg.1517 and peg.1830 and peg.3268 and peg.1388 and peg.1994 and peg.1995 and peg.1115 and peg.1753 and peg.1969 and peg.1134 and peg.3197 and peg.3198 and peg.3199 and peg.3200 and peg.3347 and peg.3697 and peg.1752 and peg.1356 and peg.1496 and peg.3205 and peg.3206 and peg.1804 and peg.3260 and peg.1132) or (peg.1518 and peg.1830 and peg.3268 and peg.1388 and peg.1994 and peg.1995 and peg.1115 and peg.1753 and peg.1969 and peg.1134 and peg.3197 and peg.3198 and peg.3199 and peg.3200 and peg.3347 and peg.3697 and peg.1752 and peg.1356 and peg.1496 and peg.3205 and peg.3206 and peg.1804 and peg.3260 and peg.1132) or (peg.1176 and peg.1830 and peg.3268 and peg.1388 and peg.1994 and peg.1995 and peg.1116 and peg.1753 and peg.1969 and peg.1134 and peg.3197 and peg.3198 and peg.3199 and peg.3200 and peg.3347 and peg.3697 and peg.1752 and peg.1356 and peg.1496 and peg.3205 and peg.3206 and peg.1804 and peg.3260 and peg.1132) or (peg.1177 and peg.1830 and peg.3268 and peg.1388 and peg.1994 and peg.1995 and peg.1116 and peg.1753 and peg.1969 and peg.1134 and peg.3197 and peg.3198 and peg.3199 and peg.3200 and peg.3347 and peg.3697 and peg.1752 and peg.1356 and peg.1496 and peg.3205 and peg.3206 and peg.1804 and peg.3260 and peg.1132) or (peg.1178 and peg.1179 and peg.1830 and peg.3268 and peg.1388 and peg.1994 and peg.1995 and peg.1116 and peg.1753 and peg.1969 and peg.1134 and peg.3197 and peg.3198 and peg.3199 and peg.3200 and peg.3347 and peg.3697 and peg.1752 and peg.1356 and peg.1496 and peg.3205 and peg.3206 and peg.1804 and peg.3260 and peg.1132) or (peg.1517 and peg.1830 and peg.3268 and peg.1388 and peg.1994 and peg.1995 and peg.1116 and peg.1753 and peg.1969 and peg.1134 and peg.3197 and peg.3198 and peg.3199 and peg.3200 and peg.3347 and peg.3697 and peg.1752 and peg.1356 and peg.1496 and peg.3205 and peg.3206 and peg.1804 and peg.3260 and peg.1132) or (peg.1518 and peg.1830 and peg.3268 and peg.1388 and peg.1994 and peg.1995 and peg.1116 and peg.1753 and peg.1969 and peg.1134 and peg.3197 and peg.3198 and peg.3199 and peg.3200 and peg.3347 and peg.3697 and peg.1752 and peg.1356 and peg.1496 and peg.3205 and peg.3206 and peg.1804 and peg.3260 and peg.1132) or (peg.1176 and peg.1830 and peg.3268 and peg.1388 and peg.1994 and peg.1995 and peg.1117 and peg.1753 and peg.1969 and peg.1134 and peg.3197 and peg.3198 and peg.3199 and peg.3200 and peg.3347 and peg.3697 and peg.1752 and peg.1356 and peg.1496 and peg.3205 and peg.3206 and peg.1804 and peg.3260 and peg.1132) or (peg.1177 and peg.1830 and peg.3268 and peg.1388 and peg.1994 and peg.1995 and peg.1117 and peg.1753 and peg.1969 and peg.1134 and peg.3197 and peg.3198 and peg.3199 and peg.3200 and peg.3347 and peg.3697 and peg.1752 and peg.1356 and peg.1496 and peg.3205 and peg.3206 and peg.1804 and peg.3260 and peg.1132) or (peg.1178 and peg.1179 and peg.1830 and peg.3268 and peg.1388 and peg.1994 and peg.1995 and peg.1117 and peg.1753 and peg.1969 and peg.1134 and peg.3197 and peg.3198 and peg.3199 and peg.3200 and peg.3347 and peg.3697 and peg.1752 and peg.1356 and peg.1496 and peg.3205 and peg.3206 and peg.1804 and peg.3260 and peg.1132) or (peg.1517 and peg.1830 and peg.3268 and peg.1388 and peg.1994 and peg.1995 and peg.1117 and peg.1753 and peg.1969 and peg.1134 and peg.3197 and peg.3198 and peg.3199 and peg.3200 and peg.3347 and peg.3697 and peg.1752 and peg.1356 and peg.1496 and peg.3205 and peg.3206 and peg.1804 and peg.3260 and peg.1132) or (peg.1518 and peg.1830 and peg.3268 and peg.1388 and peg.1994 and peg.1995 and peg.1117 and peg.1753 and peg.1969 and peg.1134 and peg.3197 and peg.3198 and peg.3199 and peg.3200 and peg.3347 and peg.3697 and peg.1752 and peg.1356 and peg.1496 and peg.3205 and peg.3206 and peg.1804 and peg.3260 and peg.1132) or (peg.1176 and peg.1830 and peg.3268 and peg.1388 and peg.1994 and peg.1995 and peg.1115 and peg.1753 and peg.1969 and peg.1135 and peg.3197 and peg.3198 and peg.3199 and peg.3200 and peg.3347 and peg.3697 and peg.1752 and peg.1356 and peg.1496 and peg.3205 and peg.3206 and peg.1804 and peg.3260 and peg.1132) or (peg.1177 and peg.1830 and peg.3268 and peg.1388 and peg.1994 and peg.1995 and peg.1115 and peg.1753 and peg.1969 and peg.1135 and peg.3197 and peg.3198 and peg.3199 and peg.3200 and peg.3347 and peg.3697 and peg.1752 and peg.1356 and peg.1496 and peg.3205 and peg.3206 and peg.1804 and peg.3260 and peg.1132) or (peg.1178 and peg.1179 and peg.1830 and peg.3268 and peg.1388 and peg.1994 and peg.1995 and peg.1115 and peg.1753 and peg.1969 and peg.1135 and peg.3197 and peg.3198 and peg.3199 and peg.3200 and peg.3347 and peg.3697 and peg.1752 and peg.1356 and peg.1496 and peg.3205 and peg.3206 and peg.1804 and peg.3260 and peg.1132) or (peg.1517 and peg.1830 and peg.3268 and peg.1388 and peg.1994 and peg.1995 and peg.1115 and peg.1753 and peg.1969 and peg.1135 and peg.3197 and peg.3198 and peg.3199 and peg.3200 and peg.3347 and peg.3697 and peg.1752 and peg.1356 and peg.1496 and peg.3205 and peg.3206 and peg.1804 and peg.3260 and peg.1132) or (peg.1518 and peg.1830 and peg.3268 and peg.1388 and peg.1994 and peg.1995 and peg.1115 and peg.1753 and peg.1969 and peg.1135 and peg.3197 and peg.3198 and peg.3199 and peg.3200 and peg.3347 and peg.3697 and peg.1752 and peg.1356 and peg.1496 and peg.3205 and peg.3206 and